Purine catabolism in Salmonella enterica subsp enterica serovar Enteritidis str 639016 6
Subsystem of AGORA2 Salmonella enterica subsp enterica serovar Enteritidis str 639016 6, a genome-scale metabolic model of Salmonella enterica subsp enterica serovar Enteritidis str 639016 6, version 2.01. It holds 13 reactions and 12 genes.

- 5-amino-1-(5-phospho-D-ribosyl)imidazole-4-carboxylate + proton → 5-amino-1-(5-phospho-D-ribosyl)imidazole + Carbon dioxide in the cytosol. 5aizc decarboxylase (EC 4.1.1.21), encoded by (SEEE0166_RS45530 and SEEE0166_RS45525) or SEEE0166_RS45525 or SEEE0166_RS45530.
- Adenosine + Water + proton → Inosine + Ammonium in the cytosol. Adenosine Deaminase (EC 3.5.4.4), encoded by SEEE0166_RS44000.
- Inosine + hydrogenphosphate ⇌ Hypoxanthine + alpha-D-Ribose 1-phosphate in the cytosol. Purine-Nucleoside Phosphorylase (Inosine) (EC 2.4.2.1, 2.4.2.15), encoded by SEEE0166_RS37165 or SEEE0166_RS25865.
- Deoxyinosine + hydrogenphosphate ⇌ 2-Deoxy-D-ribose 1-phosphate + Hypoxanthine in the cytosol. Purine-Nucleoside Phosphorylase (Deoxyinosine) (EC 2.4.2.1, 2.4.2.4), encoded by SEEE0166_RS37165 or SEEE0166_RS25865.
- 2-deoxyadenosine + hydrogenphosphate ⇌ 2-Deoxy-D-ribose 1-phosphate + Adenine in the cytosol. Purine-Nucleoside Phosphorylase (Deoxyadenosine) (EC 2.4.2.1), encoded by SEEE0166_RS37165 or SEEE0166_RS25865.
- Deoxyguanosine + hydrogenphosphate ⇌ 2-Deoxy-D-ribose 1-phosphate + Guanine in the cytosol. Purine-Nucleoside Phosphorylase (Deoxyguanosine) (EC 2.4.2.1, 2.4.2.4), encoded by SEEE0166_RS37165 or SEEE0166_RS25865.
- Guanosine + hydrogenphosphate ⇌ Guanine + alpha-D-Ribose 1-phosphate in the cytosol. Purine-Nucleoside Phosphorylase (Guanosine) (EC 2.4.2.1, 2.4.2.15), encoded by SEEE0166_RS37165 or SEEE0166_RS25865.
- Adenosine + Water → Adenine + D-ribose in the cytosol. adenosine hydrolase (EC 3.2.2.8), encoded by SEEE0166_RS37550.
- Allantoin + Water → allantoate + proton in the cytosol. allantoinase (EC 3.5.2.5), encoded by SEEE0166_RS45475.
- Water + IMP → Inosine + hydrogenphosphate in the cytosol. 5-Nucleotidase (IMP) (EC 3.1.3.5, 3.1.3.99), encoded by SEEE0166_RS33255 or SEEE0166_RS37455.
- Nicotinamide adenine dinucleotide + (-)-Ureidoglycolate → proton + Nicotinamide adenine dinucleotide - reduced + Oxalureate in the cytosol. ureidoglycolate dehydrogenase (EC 1.1.1.154), encoded by SEEE0166_RS45500.
- Nicotinamide adenine dinucleotide phosphate + (-)-Ureidoglycolate ⇌ proton + Nicotinamide adenine dinucleotide phosphate - reduced + Oxalureate in the cytosol. (S)-urdglyc[c]:nad[c]P+ oxidoreductase (EC 1.1.1.154), encoded by SEEE0166_RS45500.
- 5-Phospho-alpha-D-ribose 1-diphosphate + Xanthine → Diphosphate + Xanthosine 5-phosphate in the cytosol. xanthine phosphoribosyltransferase (EC 2.4.2.22, 2.4.2.8), encoded by SEEE0166_RS34685 or SEEE0166_RS44470.